Biosynthesis of cofactors - Burkholderia pseudomallei 1026b (part 1 of 2)
KEGG pathway bpz01240
Organism: Burkholderia pseudomallei 1026b (Prokaryotes > Bacteria > Betaproteobacteria > Burkholderia)
Genes are placed on KEGG's reference pathway by orthology. The organism may not use every step.
Only part of this genome's gene assignments is listed here.
Class: Pathway map

Heme biosynthesis, plants and bacteria, glutamate => heme (module M00121, complete in this genome)
(1) L-Glutamate => L-Glutamyl-tRNA(Glu). tRNA(Glu) + L-Glutamate + ATP <=> L-Glutamyl-tRNA(Glu) + Diphosphate + AMP (R05578, EC 6.1.1.17). Catalysed by glutamyl-tRNA synthetase: gltX (BP1026B_I1194).
(2) L-Glutamyl-tRNA(Glu) => (S)-4-Amino-5-oxopentanoate. L-Glutamyl-tRNA(Glu) + NADPH + H+ <=> (S)-4-Amino-5-oxopentanoate + tRNA(Glu) + NADP+ (R04109, EC 1.2.1.70). Catalysed by glutamyl-tRNA reductase: hemA (BP1026B_I0225).
(3) (S)-4-Amino-5-oxopentanoate => 5-Aminolevulinate. 5-Aminolevulinate <=> (S)-4-Amino-5-oxopentanoate (R02272, EC 5.4.3.8). Catalysed by glutamate-1-semialdehyde 2,1-aminomutase: hemL (BP1026B_I0697), BP1026B_II2336.
(4) 5-Aminolevulinate => Porphobilinogen. 2 5-Aminolevulinate <=> Porphobilinogen + 2 H2O (R00036, EC 4.2.1.24). Catalysed by porphobilinogen synthase: hemB (BP1026B_I3413).
(5) Porphobilinogen => Hydroxymethylbilane. 4 Porphobilinogen + H2O <=> Hydroxymethylbilane + 4 Ammonia (R00084, EC 2.5.1.61). Catalysed by hydroxymethylbilane synthase: hemC (BP1026B_I2524).
(6) Hydroxymethylbilane => Uroporphyrinogen III. Hydroxymethylbilane <=> Uroporphyrinogen III + H2O (R03165, EC 4.2.1.75). Catalysed by uroporphyrinogen III methyltransferase / synthase: hemD (BP1026B_I2523).
(7) Uroporphyrinogen III => Coproporphyrinogen III. Uroporphyrinogen III <=> Coproporphyrinogen III + 4 CO2 (R03197, EC 4.1.1.37). Catalysed by uroporphyrinogen decarboxylase: hemE (BP1026B_I3680).
(8) Coproporphyrinogen III => Protoporphyrinogen IX. Coproporphyrinogen III + Oxygen <=> Protoporphyrinogen IX + 2 CO2 + 2 H2O (R03220, EC 1.3.3.3). Catalysed by coproporphyrinogen III oxidase: hemF (BP1026B_I2393). Alternatively: Coproporphyrinogen III + 2 S-Adenosyl-L-methionine <=> Protoporphyrinogen IX + 2 CO2 + 2 L-Methionine + 2 5'-Deoxyadenosine (R06895, EC 1.3.98.3). Catalysed by oxygen-independent coproporphyrinogen III oxidase: hemN (BP1026B_I0673), BP1026B_I0960.
(9) Protoporphyrinogen IX => Protoporphyrin. Protoporphyrinogen IX + 3 Oxygen <=> Protoporphyrin + 3 Hydrogen peroxide (R03222, EC 1.3.3.4). Catalysed by protoporphyrinogen/coproporphyrinogen III oxidase: BP1026B_II1358.
(10) Protoporphyrin => Heme. Protoporphyrin + Fe2+ <=> Heme + 2 H+ (R00310, EC 4.98.1.1). Catalysed by protoporphyrin/coproporphyrin ferrochelatase: BP1026B_I0480.

Cobalamin biosynthesis, cobyrinate a,c-diamide => cobalamin (module M00122, complete in this genome)
(1) Cob(II)yrinate a,c diamide => Adenosyl cobyrinate a,c diamide. 2 ATP + 2 Cob(II)yrinate a,c diamide + [Reduced NADPH---hemoprotein reductase] <=> 2 Triphosphate + 2 Adenosyl cobyrinate a,c diamide + [Oxidized NADPH---hemoprotein reductase] (R12184, EC 2.5.1.17). Catalysed by cob(I)alamin adenosyltransferase: BP1026B_I0470; cob(I)alamin adenosyltransferase: cobO (BP1026B_I1729).
(2) Adenosyl cobyrinate a,c diamide => Adenosyl cobyrinate hexaamide. Adenosyl cobyrinate a,c diamide + 4 L-Glutamine + 4 ATP + 4 H2O <=> Adenosyl cobyrinate hexaamide + 4 L-Glutamate + 4 Orthophosphate + 4 ADP (R05225, EC 6.3.5.10). Catalysed by adenosylcobyric acid synthase: cobQ (BP1026B_I2552).
(3) Adenosyl cobyrinate hexaamide => Adenosyl cobinamide. ATP + Adenosyl cobyrinate hexaamide + (R)-1-Aminopropan-2-ol <=> ADP + Orthophosphate + Adenosyl cobinamide (R07302, EC 6.3.1.10). Catalysed by cobalamin biosynthesis protein CobC: cobC (BP1026B_I2555); adenosylcobinamide-phosphate synthase: BP1026B_I0826, cobD (BP1026B_I2554).
(4) Adenosyl cobinamide => Adenosyl cobinamide phosphate. Adenosyl cobinamide + ATP <=> Adenosyl cobinamide phosphate + ADP (R05221, EC 2.7.1.156). Catalysed by adenosylcobinamide kinase / adenosylcobinamide-phosphate guanylyltransferase: BP1026B_I2551. Alternatively: Adenosyl cobinamide + GTP <=> Adenosyl cobinamide phosphate + GDP (R06558, EC 2.7.1.156). Catalysed by adenosylcobinamide kinase / adenosylcobinamide-phosphate guanylyltransferase: BP1026B_I2551.
Alternative to steps 3-4: Adenosyl cobyrinate hexaamide => Adenosyl cobinamide phosphate. Adenosyl cobyrinate hexaamide + D-1-Aminopropan-2-ol O-phosphate + ATP <=> Adenosyl cobinamide phosphate + ADP + Orthophosphate (R06529, EC 6.3.1.10). Catalysed by cobalamin biosynthesis protein CobC: cobC; adenosylcobinamide-phosphate synthase: BP1026B_I0826, cobD.
(5) Adenosyl cobinamide phosphate => Adenosine-GDP-cobinamide. Adenosyl cobinamide phosphate + GTP <=> Adenosine-GDP-cobinamide + Diphosphate (R05222, EC 2.7.7.62). Catalysed by adenosylcobinamide kinase / adenosylcobinamide-phosphate guanylyltransferase: BP1026B_I2551.
(6) New starting compound: Dimethylbenzimidazole => N1-(5-Phospho-alpha-D-ribosyl)-5,6-dimethylbenzimidazole. Nicotinate D-ribonucleotide + Dimethylbenzimidazole <=> Nicotinate + N1-(5-Phospho-alpha-D-ribosyl)-5,6-dimethylbenzimidazole + H+ (R04148, EC 2.4.2.21). Catalysed by nicotinate-nucleotide--dimethylbenzimidazole phosphoribosyltransferase: cobT (BP1026B_I2560).
(7) N1-(5-Phospho-alpha-D-ribosyl)-5,6-dimethylbenzimidazole => alpha-Ribazole. N1-(5-Phospho-alpha-D-ribosyl)-5,6-dimethylbenzimidazole + H2O <=> alpha-Ribazole + Orthophosphate (R04594, EC 3.1.3.73). Catalysed by alpha-ribazole phosphatase: BP1026B_I2558.
(8) Adenosine-GDP-cobinamide + alpha-Ribazole => Cobamide coenzyme. Cobamide coenzyme + GMP <=> Adenosine-GDP-cobinamide + alpha-Ribazole (R05223, EC 2.7.8.26). Catalysed by adenosylcobinamide-GDP ribazoletransferase: cobS (BP1026B_I2559).

Tetrahydrofolate biosynthesis, GTP => THF (module M00126, complete in this genome)
(1) GTP => Formamidopyrimidine nucleoside triphosphate. GTP + H2O <=> Formamidopyrimidine nucleoside triphosphate (R00428, EC 3.5.4.16). Catalysed by GTP cyclohydrolase IA: folE (BP1026B_II0041), BP1026B_II1324, BP1026B_II1607; GTP cyclohydrolase IB: BP1026B_II1888.
(2) Formamidopyrimidine nucleoside triphosphate => 2,5-Diaminopyrimidine nucleoside triphosphate. Formamidopyrimidine nucleoside triphosphate + H2O <=> 2,5-Diaminopyrimidine nucleoside triphosphate + Formate (R05046, EC 3.5.4.16). Catalysed by GTP cyclohydrolase IA: folE, BP1026B_II1324, BP1026B_II1607; GTP cyclohydrolase IB: BP1026B_II1888.
(3) 2,5-Diaminopyrimidine nucleoside triphosphate <=> 2,5-Diamino-6-(5'-triphosphoryl-3',4'-trihydroxy-2'-oxopentyl)-amino-4-oxopyrimidine (R05048, EC 3.5.4.16). Catalysed by GTP cyclohydrolase IA: folE, BP1026B_II1324, BP1026B_II1607; GTP cyclohydrolase IB: BP1026B_II1888.
(4) 2,5-Diamino-6-(5'-triphosphoryl-3',4'-trihydroxy-2'-oxopentyl)-amino-4-oxopyrimidine => 7,8-Dihydroneopterin 3'-triphosphate. 7,8-Dihydroneopterin 3'-triphosphate + H2O <=> 2,5-Diamino-6-(5'-triphosphoryl-3',4'-trihydroxy-2'-oxopentyl)-amino-4-oxopyrimidine (R04639, EC 3.5.4.16). Catalysed by GTP cyclohydrolase IA: folE, BP1026B_II1324, BP1026B_II1607; GTP cyclohydrolase IB: BP1026B_II1888.
(5) 7,8-Dihydroneopterin 3'-triphosphate => Dihydroneopterin phosphate. 7,8-Dihydroneopterin 3'-triphosphate + H2O <=> Dihydroneopterin phosphate + Diphosphate (R04638, EC 3.6.1.67). Catalysed by dihydroneopterin triphosphate diphosphatase: ntpA (BP1026B_I2880).
(6) Dihydroneopterin phosphate => 7,8-Dihydroneopterin. Reaction R04621.
Alternative to steps 5-6: 7,8-Dihydroneopterin 3'-triphosphate => 7,8-Dihydroneopterin. 7,8-Dihydroneopterin 3'-triphosphate + 3 H2O <=> 7,8-Dihydroneopterin + 3 Orthophosphate (R04620, EC 3.1.3.1). Catalysed by alkaline phosphatase: BP1026B_I3145, BP1026B_I3146.
(7) 7,8-Dihydroneopterin => 6-(Hydroxymethyl)-7,8-dihydropterin. 7,8-Dihydroneopterin <=> Glycolaldehyde + 6-(Hydroxymethyl)-7,8-dihydropterin (R03504, EC 4.1.2.25). Catalysed by 7,8-dihydroneopterin aldolase/epimerase/oxygenase: BP1026B_I3193, folB (BP1026B_II1454).
(8) 6-(Hydroxymethyl)-7,8-dihydropterin => 6-Hydroxymethyl-7,8-dihydropterin diphosphate. ATP + 6-(Hydroxymethyl)-7,8-dihydropterin <=> AMP + 6-Hydroxymethyl-7,8-dihydropterin diphosphate (R03503, EC 2.7.6.3). Catalysed by 2-amino-4-hydroxy-6-hydroxymethyldihydropteridine diphosphokinase: BP1026B_I0489.
(9) From the product of step 7: 6-(Hydroxymethyl)-7,8-dihydropterin => Dihydropteroate. 6-(Hydroxymethyl)-7,8-dihydropterin + 4-Aminobenzoate <=> Dihydropteroate + H2O (R03066, EC 2.5.1.15). Catalysed by dihydropteroate synthase: folP (BP1026B_I2181).
(10) From the product of step 8: 6-Hydroxymethyl-7,8-dihydropterin diphosphate => Dihydropteroate. 6-Hydroxymethyl-7,8-dihydropterin diphosphate + 4-Aminobenzoate <=> Diphosphate + Dihydropteroate (R03067, EC 2.5.1.15). Catalysed by dihydropteroate synthase: folP.
(11) Dihydropteroate => Dihydrofolate. ATP + Dihydropteroate + L-Glutamate <=> ADP + Orthophosphate + Dihydrofolate (R02237, EC 6.3.2.12, 6.3.2.17). Catalysed by dihydrofolate synthase / folylpolyglutamate synthase: folC (BP1026B_II1813).
(12) Dihydrofolate <=> Tetrahydrofolate. Tetrahydrofolate + NAD+ <=> Dihydrofolate + NADH + H+ (R00936, EC 1.5.1.3). Catalysed by dihydrofolate reductase: BP1026B_I0834. Alternatively: Tetrahydrofolate + NADP+ <=> Dihydrofolate + NADPH + H+ (R00939, EC 1.5.1.3). Catalysed by dihydrofolate reductase: BP1026B_I0834.

NAD biosynthesis, aspartate => quinolinate => NAD (module M00115, complete in this genome)
(1) L-Aspartate => Iminoaspartate. L-Aspartate + Oxygen <=> Iminoaspartate + Hydrogen peroxide (R00481, EC 1.4.3.16). Catalysed by L-aspartate oxidase: nadB (BP1026B_I2626). Alternatively: L-Aspartate + NAD+ <=> Iminoaspartate + NADH + H+ (R07410, EC 1.4.1.21). Catalysed by aspartate dehydrogenase: BP1026B_II0990. Alternatively: L-Aspartate + NADP+ <=> Iminoaspartate + NADPH + H+ (R07407, EC 1.4.1.21). Catalysed by aspartate dehydrogenase: BP1026B_II0990.
(2) Iminoaspartate => Quinolinate. Quinolinate + 2 H2O + Orthophosphate <=> Iminoaspartate + Glycerone phosphate (R04292, EC 2.5.1.72). Catalysed by quinolinate synthase: nadA (BP1026B_I2628).
(3) Quinolinate => Nicotinate D-ribonucleotide. Nicotinate D-ribonucleotide + Diphosphate + CO2 <=> Quinolinate + 5-Phospho-alpha-D-ribose 1-diphosphate (R03348, EC 2.4.2.19). Catalysed by nicotinate-nucleotide pyrophosphorylase (carboxylating): nadC (BP1026B_I2627).
(4) Nicotinate D-ribonucleotide => Deamino-NAD+. ATP + Nicotinate D-ribonucleotide <=> Diphosphate + Deamino-NAD+ (R03005, EC 2.7.7.18). Catalysed by nicotinate-nucleotide adenylyltransferase: BP1026B_I2394.
(5) Deamino-NAD+ => NAD+. ATP + Deamino-NAD+ + Ammonia <=> AMP + Diphosphate + NAD+ (R00189, EC 6.3.1.5). Catalysed by NAD+ synthase: BP1026B_II1574. Alternatively: ATP + Deamino-NAD+ + L-Glutamine + H2O <=> AMP + Diphosphate + NAD+ + L-Glutamate (R00257, EC 6.3.5.1). Catalysed by NAD+ synthase (glutamine-hydrolysing): nadE (BP1026B_I2515).

Ubiquinone biosynthesis, prokaryotes, chorismate (+ polyprenyl-PP) => ubiquinol (module M00117, complete in this genome)
(1) Chorismate <=> 4-Hydroxybenzoate. 4-Hydroxybenzoate + Pyruvate <=> Chorismate (R01302, EC 4.1.3.40). Catalysed by chorismate lyase: BP1026B_I2448, BP1026B_II2273.
(2) 4-Hydroxybenzoate + all-trans-Polyprenyl diphosphate => 4-Hydroxy-3-polyprenylbenzoate. all-trans-Polyprenyl diphosphate + 4-Hydroxybenzoate <=> 4-Hydroxy-3-polyprenylbenzoate + Diphosphate (R05000, EC 2.5.1.39). Catalysed by 4-hydroxybenzoate polyprenyltransferase: ubiA (BP1026B_I0450).
(3) 4-Hydroxy-3-polyprenylbenzoate => 2-Polyprenylphenol. 2-Polyprenylphenol + CO2 <=> 4-Hydroxy-3-polyprenylbenzoate (R04985, EC 4.1.1.98). Catalysed by 4-hydroxy-3-polyprenylbenzoate decarboxylase: ubiD (BP1026B_I0689); flavin prenyltransferase: BP1026B_I0221.
(4) 2-Polyprenylphenol => 2-Polyprenyl-6-hydroxyphenol. 2-Polyprenylphenol + NADPH + H+ + Oxygen <=> 2-Polyprenyl-6-hydroxyphenol + NADP+ + H2O (R08768, EC 1.14.13.240). Catalysed by 2-polyprenylphenol 6-hydroxylase: BP1026B_I0241.
(5) 2-Polyprenyl-6-hydroxyphenol => 2-Polyprenyl-6-methoxyphenol. 2-Polyprenyl-6-hydroxyphenol + S-Adenosyl-L-methionine <=> 2-Polyprenyl-6-methoxyphenol + S-Adenosyl-L-homocysteine (R08769, EC 2.1.1.222). Catalysed by 2-polyprenyl-6-hydroxyphenyl methylase / 3-demethylubiquinone-9 3-methyltransferase: ubiG (BP1026B_I0790).
(6) 2-Polyprenyl-6-methoxyphenol => 2-Methoxy-6-all-trans-polyprenyl-1,4-benzoquinol. Reaction R12658.
(7) 2-Methoxy-6-all-trans-polyprenyl-1,4-benzoquinol => 5-Methoxy-2-methyl-3-(all-trans-polyprenyl)benzene-1,4-diol. S-Adenosyl-L-methionine + 2-Methoxy-6-all-trans-polyprenyl-1,4-benzoquinol <=> S-Adenosyl-L-homocysteine + 5-Methoxy-2-methyl-3-(all-trans-polyprenyl)benzene-1,4-diol (R09737, EC 2.1.1.201). Catalysed by demethylmenaquinone methyltransferase / 2-methoxy-6-polyprenyl-1,4-benzoquinol methylase: ubiE (BP1026B_I2888).
(8) 5-Methoxy-2-methyl-3-(all-trans-polyprenyl)benzene-1,4-diol => 3-Demethylubiquinol. 5-Methoxy-2-methyl-3-(all-trans-polyprenyl)benzene-1,4-diol + Reduced acceptor + Oxygen <=> 3-Demethylubiquinol + Acceptor + H2O (R12067, EC 1.14.99.60). Catalysed by 3-demethoxyubiquinol 3-hydroxylase: BP1026B_I0272.
(9) 3-Demethylubiquinol => Ubiquinol. S-Adenosyl-L-methionine + 3-Demethylubiquinol <=> S-Adenosyl-L-homocysteine + Ubiquinol (R12657, EC 2.1.1.64). Catalysed by 2-polyprenyl-6-hydroxyphenyl methylase / 3-demethylubiquinone-9 3-methyltransferase: ubiG.

Pyrimidine ribonucleotide biosynthesis, UMP => UDP/UTP,CDP/CTP (module M00052, complete in this genome)
(1) UMP <=> UDP. ATP + UMP <=> ADP + UDP (R00158, EC 2.7.4.22). Catalysed by uridylate kinase: pyrH (BP1026B_I1238).
(2) UDP <=> UTP. ATP + UDP <=> ADP + UTP (R00156, EC 2.7.4.6). Catalysed by nucleoside-diphosphate kinase: ndk (BP1026B_I1446).
(3) UTP => CTP. ATP + UTP + Ammonia <=> ADP + Orthophosphate + CTP (R00571, EC 6.3.4.2). Catalysed by CTP synthase: pyrG (BP1026B_I1058). Alternatively: ATP + UTP + L-Glutamine + H2O <=> ADP + Orthophosphate + CTP + L-Glutamate (R00573, EC 6.3.4.2). Catalysed by CTP synthase: pyrG.
(4) CTP <=> CDP. ATP + CDP <=> ADP + CTP (R00570, EC 2.7.4.6). Catalysed by nucleoside-diphosphate kinase: ndk.

Pantothenate biosynthesis, valine/L-aspartate => pantothenate (module M00119, complete in this genome)
(1) L-Valine <=> 3-Methyl-2-oxobutanoic acid. L-Valine + 2-Oxoglutarate <=> 3-Methyl-2-oxobutanoic acid + L-Glutamate (R01214, EC 2.6.1.42). Catalysed by branched-chain amino acid aminotransferase: ilvE (BP1026B_I2757), BP1026B_II1940.
(2) 3-Methyl-2-oxobutanoic acid => 2-Dehydropantoate. 5,10-Methylenetetrahydrofolate + 3-Methyl-2-oxobutanoic acid + H2O <=> Tetrahydrofolate + 2-Dehydropantoate (R01226, EC 2.1.2.11). Catalysed by 3-methyl-2-oxobutanoate hydroxymethyltransferase: panB (BP1026B_I0487).
(3) 2-Dehydropantoate => (R)-Pantoate. (R)-Pantoate + NADP+ <=> 2-Dehydropantoate + NADPH + H+ (R02472, EC 1.1.1.169). Catalysed by 2-dehydropantoate 2-reductase: BP1026B_I1329, BP1026B_I2661, BP1026B_I2706.
(4) New starting compound: L-Aspartate => beta-Alanine. L-Aspartate <=> beta-Alanine + CO2 (R00489, EC 4.1.1.11). Catalysed by aspartate 1-decarboxylase: panD (BP1026B_I2548).
(5) (R)-Pantoate + beta-Alanine => Pantothenate. ATP + (R)-Pantoate + beta-Alanine <=> AMP + Diphosphate + Pantothenate (R02473, EC 6.3.2.1). Catalysed by pantoate--beta-alanine ligase: panC (BP1026B_I2547).

Coenzyme A biosynthesis, pantothenate => CoA (module M00120, complete in this genome)
(1) Pantothenate => D-4'-Phosphopantothenate. ATP + Pantothenate <=> ADP + D-4'-Phosphopantothenate (R03018, EC 2.7.1.33). Catalysed by type III pantothenate kinase: BP1026B_I3109.
(2) D-4'-Phosphopantothenate => (R)-4'-Phosphopantothenoyl-L-cysteine. CTP + D-4'-Phosphopantothenate + L-Cysteine <=> CMP + Diphosphate + (R)-4'-Phosphopantothenoyl-L-cysteine (R04231, EC 6.3.2.5). Catalysed by phosphopantothenoylcysteine decarboxylase / phosphopantothenate---cysteine ligase: dfp (BP1026B_I2636).
(3) (R)-4'-Phosphopantothenoyl-L-cysteine => Pantetheine 4'-phosphate. (R)-4'-Phosphopantothenoyl-L-cysteine <=> Pantetheine 4'-phosphate + CO2 (R03269, EC 4.1.1.36). Catalysed by phosphopantothenoylcysteine decarboxylase / phosphopantothenate---cysteine ligase: dfp.
(4) Pantetheine 4'-phosphate => Dephospho-CoA. ATP + Pantetheine 4'-phosphate <=> Diphosphate + Dephospho-CoA (R03035, EC 2.7.7.3). Catalysed by pantetheine-phosphate adenylyltransferase: coaD (BP1026B_I2980).
(5) Dephospho-CoA => CoA. ATP + Dephospho-CoA <=> ADP + CoA (R00130, EC 2.7.1.24). Catalysed by dephospho-CoA kinase: coaE (BP1026B_I0297).

Biotin biosynthesis, pimeloyl-ACP/CoA => biotin (module M00123, complete in this genome)
(1) Pimeloyl-[acyl-carrier protein] => 8-Amino-7-oxononanoate. Pimeloyl-[acyl-carrier protein] + L-Alanine <=> 8-Amino-7-oxononanoate + Acyl-carrier protein + CO2 (R10124, EC 2.3.1.47). Catalysed by 8-amino-7-oxononanoate synthase: wcbT (BP1026B_I0523), bioF (BP1026B_I3140).
(2) New starting compound: Pimeloyl-CoA => 8-Amino-7-oxononanoate. Pimeloyl-CoA + L-Alanine <=> 8-Amino-7-oxononanoate + CoA + CO2 (R03210, EC 2.3.1.47). Catalysed by 8-amino-7-oxononanoate synthase: wcbT, bioF.
(3) 8-Amino-7-oxononanoate => 7,8-Diaminononanoate. S-Adenosyl-L-methionine + 8-Amino-7-oxononanoate <=> S-Adenosyl-4-methylthio-2-oxobutanoate + 7,8-Diaminononanoate (R03231, EC 2.6.1.62). Catalysed by adenosylmethionine---8-amino-7-oxononanoate aminotransferase: bioA (BP1026B_I3139).
(4) 7,8-Diaminononanoate => Dethiobiotin. ATP + 7,8-Diaminononanoate + CO2 <=> ADP + Orthophosphate + Dethiobiotin (R03182, EC 6.3.3.3). Catalysed by dethiobiotin synthetase: bioD (BP1026B_I3141).
(5) Dethiobiotin => Biotin. Dethiobiotin + Sulfur donor + 2 S-Adenosyl-L-methionine + 2 e- + 2 H+ <=> Biotin + 2 L-Methionine + 2 5'-Deoxyadenosine (R01078, EC 2.8.1.6). Catalysed by biotin synthase: bioB (BP1026B_I3142).

Molybdenum cofactor biosynthesis, GTP => molybdenum cofactor (module M00880, complete in this genome)
(1) GTP => (8S)-3',8-Cyclo-7,8-dihydroguanosine 5'-triphosphate. GTP + S-Adenosyl-L-methionine + Reduced acceptor <=> (8S)-3',8-Cyclo-7,8-dihydroguanosine 5'-triphosphate + 5'-Deoxyadenosine + L-Methionine + Acceptor (R09394, EC 4.1.99.22). Catalysed by GTP 3',8-cyclase: moaA (BP1026B_I0862).
(2) (8S)-3',8-Cyclo-7,8-dihydroguanosine 5'-triphosphate => Precursor Z. (8S)-3',8-Cyclo-7,8-dihydroguanosine 5'-triphosphate + H2O <=> Precursor Z + Diphosphate (R11372, EC 4.6.1.17). Catalysed by cyclic pyranopterin monophosphate synthase: moaC (BP1026B_I2764).
(3) Precursor Z => Molybdopterin. Precursor Z + 2 Thiocarboxy-[sulfur-carrier protein] <=> Molybdopterin + 2 Sulfur-carrier protein (R09395, EC 2.8.1.12). Catalysed by molybdopterin synthase catalytic subunit: moaE (BP1026B_I1415).
(4) Molybdopterin => Adenylated molybdopterin. ATP + Molybdopterin <=> Diphosphate + Adenylated molybdopterin (R09726, EC 2.7.7.75). Catalysed by molybdopterin adenylyltransferase: mogA (BP1026B_I0831).
(5) Adenylated molybdopterin => Molybdoenzyme molybdenum cofactor. Adenylated molybdopterin + Molybdate <=> Molybdoenzyme molybdenum cofactor + AMP + H2O (R09735, EC 2.10.1.1). Catalysed by molybdopterin molybdotransferase: BP1026B_I0860, moeA (BP1026B_I1413).

Adenine ribonucleotide biosynthesis, IMP => ADP,ATP (module M00049, complete in this genome)
(1) IMP => N6-(1,2-Dicarboxyethyl)-AMP. GTP + IMP + L-Aspartate <=> GDP + Orthophosphate + N6-(1,2-Dicarboxyethyl)-AMP (R01135, EC 6.3.4.4). Catalysed by adenylosuccinate synthase: purA (BP1026B_I1459).
(2) N6-(1,2-Dicarboxyethyl)-AMP => AMP. N6-(1,2-Dicarboxyethyl)-AMP <=> Fumarate + AMP (R01083, EC 4.3.2.2). Catalysed by adenylosuccinate lyase: purB (BP1026B_I0382).
(3) AMP => ADP. ATP + AMP <=> 2 ADP (R00127, EC 2.7.4.3). Catalysed by adenylate kinase: adk (BP1026B_I2672).
(4) ADP => ATP. ATP + NDP <=> ADP + Nucleoside triphosphate (R00331, EC 2.7.4.6). Catalysed by nucleoside-diphosphate kinase: ndk.

Lipoic acid biosynthesis, plants and bacteria, octanoyl-ACP => dihydrolipoyl-E2/H (module M00881, complete in this genome)
(1) Octanoyl-[acp] => [Lipoyl-carrier protein E2]-N6-octanoyl-L-lysine. Octanoyl-[acp] + Lipoyl-carrier protein E2 <=> [Lipoyl-carrier protein E2]-N6-octanoyl-L-lysine + Acyl-carrier protein (R12427, EC 2.3.1.181). Catalysed by lipoyl(octanoyl) transferase: lipB (BP1026B_I3093).
(2) [Lipoyl-carrier protein E2]-N6-octanoyl-L-lysine => Enzyme N6-(dihydrolipoyl)lysine. [Lipoyl-carrier protein E2]-N6-octanoyl-L-lysine + [Fe-S] cluster scaffold protein carrying a [4Fe-4S]2+ cluster + 2 S-Adenosyl-L-methionine + 2 Reduced [2Fe-2S] ferredoxin + 8 H+ <=> Enzyme N6-(dihydrolipoyl)lysine + [Fe-S] cluster scaffold protein + 2 Hydrogen sulfide + 4 Fe2+ + 2 L-Methionine + 2 5'-Deoxyadenosine + 2 Oxidized [2Fe-2S] ferredoxin (R12423, EC 2.8.1.8). Catalysed by lipoyl synthase: lipA (BP1026B_I3092).
(3) From the substrate of step 1: Octanoyl-[acp] => [Glycine cleavage system H]-N6-octanoyl-L-lysine. Octanoyl-[acp] + Glycine cleavage system H <=> [Glycine cleavage system H]-N6-octanoyl-L-lysine + Acyl-carrier protein (R12428, EC 2.3.1.181). Catalysed by lipoyl(octanoyl) transferase: lipB.
(4) [Glycine cleavage system H]-N6-octanoyl-L-lysine => Dihydrolipoylprotein. [Glycine cleavage system H]-N6-octanoyl-L-lysine + [Fe-S] cluster scaffold protein carrying a [4Fe-4S]2+ cluster + 2 S-Adenosyl-L-methionine + 2 Reduced [2Fe-2S] ferredoxin + 8 H+ <=> Dihydrolipoylprotein + [Fe-S] cluster scaffold protein + 2 Hydrogen sulfide + 4 Fe2+ + 2 L-Methionine + 2 5'-Deoxyadenosine + 2 Oxidized [2Fe-2S] ferredoxin (R12424, EC 2.8.1.8). Catalysed by lipoyl synthase: lipA.

Glutathione biosynthesis, glutamate => glutathione (module M00118, complete in this genome)
(1) L-Glutamate => gamma-L-Glutamyl-L-cysteine. ATP + L-Glutamate + L-Cysteine <=> ADP + Orthophosphate + gamma-L-Glutamyl-L-cysteine (R00894, EC 6.3.2.2). Catalysed by glutamate---cysteine ligase: BP1026B_I0096, gshA (BP1026B_I3070).
(2) gamma-L-Glutamyl-L-cysteine => Glutathione. ATP + gamma-L-Glutamyl-L-cysteine + Glycine <=> ADP + Orthophosphate + Glutathione (R00497, EC 6.3.2.3). Catalysed by glutathione synthase: gshB (BP1026B_I3069).

Cobalamin biosynthesis, anaerobic, uroporphyrinogen III => sirohydrochlorin => cobyrinate a,c-diamide (module M00924, partly present)
(1) Uroporphyrinogen III => Precorrin 2. 2 S-Adenosyl-L-methionine + Uroporphyrinogen III <=> 2 S-Adenosyl-L-homocysteine + Precorrin 2 (R03194, EC 2.1.1.107). Catalysed by uroporphyrin-III C-methyltransferase: BP1026B_I2580, BP1026B_II1321; uroporphyrinogen III methyltransferase / synthase: hemD.
(2) Precorrin 2 => Sirohydrochlorin. Reaction R03947.
(3) Sirohydrochlorin => Cobalt-sirohydrochlorin. Sirohydrochlorin + Cobalt ion <=> Cobalt-sirohydrochlorin + 2 H+ (R05807, EC 4.99.1.3). Catalysed by sirohydrochlorin cobaltochelatase: BP1026B_I2579.
(4) Cobalt-sirohydrochlorin => Cobalt-factor III. Cobalt-sirohydrochlorin + S-Adenosyl-L-methionine <=> Cobalt-factor III + S-Adenosyl-L-homocysteine (R05808, EC 2.1.1.151). Catalysed by precorrin-2/cobalt-factor-2 C20-methyltransferase: cobI (BP1026B_I1718).
(5) Cobalt-factor III => Cobalt-precorrin 4. S-Adenosyl-L-methionine + Cobalt-factor III + Reduced acceptor <=> S-Adenosyl-L-homocysteine + Cobalt-precorrin 4 + Acceptor (R11580, EC 2.1.1.272). Catalysed by cobalt-precorrin 5A hydrolase / cobalt-factor III methyltransferase / precorrin-3B C17-methyltransferase: cobJ (BP1026B_I1719).
(6) Cobalt-precorrin 4 => Cobalt-precorrin 5A. Cobalt-precorrin 4 + S-Adenosyl-L-methionine <=> Cobalt-precorrin 5A + S-Adenosyl-L-homocysteine (R05810, EC 2.1.1.271). Catalysed by precorrin-4/cobalt-precorrin-4 C11-methyltransferase: cobM (BP1026B_I1711).
(7) Cobalt-precorrin 5A => Cobalt-precorrin 5B. Cobalt-precorrin 5A + H2O <=> Cobalt-precorrin 5B + Acetaldehyde (R07772, EC 3.7.1.12). Catalysed by cobalt-precorrin 5A hydrolase: BP1026B_I1728; cobalt-precorrin 5A hydrolase / cobalt-factor III methyltransferase / precorrin-3B C17-methyltransferase: cobJ.
(8) Cobalt-precorrin 5B => Cobalt-precorrin 6. Cobalt-precorrin 5B + S-Adenosyl-L-methionine <=> Cobalt-precorrin 6 + S-Adenosyl-L-homocysteine (R07773, EC 2.1.1.195). Catalysed by cobalt-precorrin-5B (C1)-methyltransferase: cbiD (BP1026B_I1713).
(9) Cobalt-precorrin 6 => Cobalt-dihydro-precorrin 6. Cobalt-precorrin 6 + NADH + H+ <=> Cobalt-dihydro-precorrin 6 + NAD+ (R05812, EC 1.3.1.106). Catalysed by precorrin-6A/cobalt-precorrin-6A reductase: cobK (BP1026B_I1712).
(10) Cobalt-dihydro-precorrin 6 => Cobalt-precorrin 7. Cobalt-dihydro-precorrin 6 + S-Adenosyl-L-methionine <=> Cobalt-precorrin 7 + S-Adenosyl-L-homocysteine + CO2 (R07774, EC 2.1.1.196). Catalysed by precorrin-6B C5,15-methyltransferase / cobalt-precorrin-6B C5,C15-methyltransferase: cobL (BP1026B_I1715).
(11) Cobalt-precorrin 7 => Cobalt-precorrin 8. Cobalt-precorrin 7 + S-Adenosyl-L-methionine <=> Cobalt-precorrin 8 + S-Adenosyl-L-homocysteine (R07775, EC 2.1.1.289). Catalysed by precorrin-6B C5,15-methyltransferase / cobalt-precorrin-6B C5,C15-methyltransferase: cobL.
(12) Cobalt-precorrin 8 <=> Cobyrinate (R05814, EC 5.4.99.60). Catalysed by precorrin-8X/cobalt-precorrin-8 methylmutase: cobH (BP1026B_I1717).
(13) Cobyrinate => Cob(II)yrinate a,c diamide. Cobyrinate + 2 L-Glutamine + 2 ATP + 2 H2O <=> Cob(II)yrinate a,c diamide + 2 L-Glutamate + 2 ADP + 2 Orthophosphate (R05815, EC 6.3.5.11). Catalysed by cobyrinic acid a,c-diamide synthase: cobB (BP1026B_I1730).

Cobalamin biosynthesis, aerobic, uroporphyrinogen III => precorrin 2 => cobyrinate a,c-diamide (module M00925, partly present)
(1) Uroporphyrinogen III => Precorrin 2. Reaction R03194 (BP1026B_I2580, BP1026B_II1321, hemD), as in step 1 of module M00924.
(2) Precorrin 2 => Precorrin 3A. S-Adenosyl-L-methionine + Precorrin 2 <=> S-Adenosyl-L-homocysteine + Precorrin 3A + H+ (R03948, EC 2.1.1.130). Catalysed by precorrin-2/cobalt-factor-2 C20-methyltransferase: cobI.
(3) Precorrin 3A => Precorrin 3B. Precorrin 3A + Oxygen + NADH + H+ <=> Precorrin 3B + NAD+ + H2O (R05217, EC 1.14.13.83). Catalysed by precorrin-3B synthase: BP1026B_I1716.
(4) Precorrin 3B => Precorrin 4. S-Adenosyl-L-methionine + Precorrin 3B <=> S-Adenosyl-L-homocysteine + Precorrin 4 (R05180, EC 2.1.1.131). Catalysed by cobalt-precorrin 5A hydrolase / cobalt-factor III methyltransferase / precorrin-3B C17-methyltransferase: cobJ.
(5) Precorrin 4 => Precorrin 5. S-Adenosyl-L-methionine + Precorrin 4 <=> S-Adenosyl-L-homocysteine + Precorrin 5 (R05181, EC 2.1.1.133). Catalysed by precorrin-4/cobalt-precorrin-4 C11-methyltransferase: cobM.
(6) Precorrin 5 => Precorrin 6X. Reaction R05219.
(7) Precorrin 6X => Precorrin 6Y. Precorrin 6Y + NADP+ <=> Precorrin 6X + NADPH + H+ (R05150, EC 1.3.1.54). Catalysed by precorrin-6A/cobalt-precorrin-6A reductase: cobK.
(8) Precorrin 6Y => Precorrin 8X. 2 S-Adenosyl-L-methionine + Precorrin 6Y <=> 2 S-Adenosyl-L-homocysteine + Precorrin 8X + CO2 (R05149, EC 2.1.1.132). Catalysed by precorrin-6B C5,15-methyltransferase / cobalt-precorrin-6B C5,C15-methyltransferase: cobL.
